Pentose and glucuronate interconversions in Salmonella enterica subsp enterica serovar Heidelberg str CFSAN00322
Subsystem of AGORA2 Salmonella enterica subsp enterica serovar Heidelberg str CFSAN00322, a genome-scale metabolic model of Salmonella enterica subsp enterica serovar Heidelberg str CFSAN00322, version 2.01. It holds 16 reactions and 19 genes.

reaction | equation | compartment | EC | gene rule | PMID
arabinose-5-phosphate isomerase | D-ribulose 5-phosphate(2-) <=> D-Arabinose 5-phosphate | cytosol | 5.3.1.13 | CFSAN00322_RS33485 | -
altronate hydrolase | D-Altronate => 2-Dehydro-3-deoxy-D-gluconate + H2O | cytosol | 4.2.1.7 | CFSAN00322_RS25305 | -
2-dehydro-3-deoxygluconokinase | 2-Dehydro-3-deoxy-D-gluconate + ATP => 2-Dehydro-3-deoxy-D-gluconate 6-phosphate + ADP + H+ | cytosol | 2.7.1.178, 2.7.1.45 | CFSAN00322_RS36995 | -
L-arabinose isomerase | L-arabinose <=> L-Ribulose | cytosol | 5.3.1.4 | CFSAN00322_RS25660 | -
glucuronate isomerase (D-glucuronate) | D-glucuronate <=> D-Fructuronate | cytosol | 5.3.1.12 | CFSAN00322_RS45980 | -
Mannonate oxidoreductase | D-Mannonate + NAD+ <=> D-Fructuronate + H+ + NADH | cytosol | 1.1.1.57 | CFSAN00322_RS45975 or CFSAN00322_RS37140 or CFSAN00322_RS45715 | -
glucuronate isomerase (D-galacturonate) | D-Galacturonate <=> D-Tagaturonate | cytosol | 5.3.1.12 | CFSAN00322_RS45980 | -
3-keto-L-gulonate 6-phosphate decarboxylase | 3-keto-L-gulonate-6-phosphate + H+ => CO2 + L-Xylulose 5-phosphate | cytosol | 4.1.1.85 | CFSAN00322_RS39315 | -
L-ribulose-5-phosphate 3-epimerase | L-Ribulose 5-phosphate <=> L-Xylulose 5-phosphate | cytosol | 5.1.3.22, 5.-.-.- | 1182164.3.2599_38.peg or 1182164.3.3426_38.peg or 1182164.3.3891_38.peg or 1182164.3.4527_38.peg | -
Lacaldehyde reductase (R-propane-1,2-diol forming), NADPH | H+ + (R)-lactaldehyde + NADPH <=> (R)-propane-1,2-diol + NADP+ | cytosol | 1.1.1.21 | CFSAN00322_RS26215 | -
D-mannonate hydrolyase | D-Mannonate => 2-Dehydro-3-deoxy-D-gluconate + H2O | cytosol | 4.2.1.8 | CFSAN00322_RS45970 | -
L-ribulose-phosphate 4-epimerase | L-Ribulose 5-phosphate <=> D-xylulose 5-phosphate(2-) | cytosol | 5.1.3.4 | CFSAN00322_RS25655 | -
Rhamnulokinase | ATP + L-xylulose <=> ADP + H+ + L-Xylulose 1-phosphate | cytosol | 2.7.1.5 | CFSAN00322_RS36715 | -
xylose isomerase | aldehydo-D-xylose <=> D-xylulose | cytosol | 5.3.1.5 | CFSAN00322_RS37455 | -
3-Dehydro-L-gulonate:NAD+ 2-oxidoreductase | 3-dehydro-L-gulonate + NADP+ <=> (4R,5S)-4,5,6-trihydroxy-2,3-dioxohexanoate + H+ + NADPH | cytosol | 1.1.1.130 | CFSAN00322_RS37490 | -
2,3 dioxo-L-gulonate reductase | (4R,5S)-4,5,6-trihydroxy-2,3-dioxohexanoate + H+ + NADH => 3-dehydro-L-gulonate + NAD+ | cytosol | 1.1.1.- | CFSAN00322_RS37490 | -